iCyn731 (Fxe/biomodels): Metabolism of xenobiotics by cytochrome P450
Organism: an organism or community that the file does not name
25 reactions and 7 genes.
The model file names no subsystems; reactions are grouped by the subsystem or pathway that their identifiers have in BiGG, VMH, KEGG or MetaCyc, so a group may be only a fragment of its pathway.

- NADH + H+ + Chloral hydrate => H2O + NAD + Trichloroethanol in the cytosol. Trichloroethanol:NAD+ oxidoreductase (EC 1.1.1.1), encoded by Cyan7425_4050.
- H2O + Benzo[a]pyrene-7,8-oxide <=> Benzo[a]pyrene-7,8-diol in the cytosol. benzo[a]pyrene-7,8-oxide hydrolase (EC 3.3.2.9), encoded by Cyan7425_0214.
- GSH + Benzo[a]pyrene-7,8-diol <=> H2O + 7,8-Dihydro-7-hydroxy-8-S-glutathionyl-benzo[a]pyrene in the cytosol. Benzo[a]pyrene-7,8-diol:glutathione R-transferase (EC 2.5.1.18), encoded by (Cyan7425_0354 or Cyan7425_2389) and (Cyan7425_0503) and (Cyan7425_2004 or Cyan7425_2583).
- H2O + Bromobenzene-2,3-oxide <=> Bromobenzene-2,3-dihydrodiol in the cytosol. bromobenzene-2,3-oxide hydrolase (EC 3.3.2.9), encoded by Cyan7425_0214.
- H2O + Bromobenzene-3,4-oxide <=> Bromobenzene-3,4-dihydrodiol in the cytosol. bromobenzene-3,4-oxide hydrolase (EC 3.3.2.9), encoded by Cyan7425_0214.
- H2O + 1-Nitronaphthalene-5,6-oxide <=> 1,2-Dihydro-5-nitro-1,2-naphthalenediol in the cytosol. 1-nitronaphthalene-5,6-oxide hydrolase (EC 3.3.2.9), encoded by Cyan7425_0214.
- H2O + (1S,2R)-Naphthalene epoxide <=> 1,2-Dihydronaphthalene-1,2-diol in the cytosol. (1S,2R)-naphthalene 1,2-oxide hydrolase (EC 3.3.2.9), encoded by Cyan7425_0214.
- H2O + (1R,2S)-Naphthalene epoxide <=> 1,2-Dihydronaphthalene-1,2-diol in the cytosol. (1R,2S)-naphthalene 1,2-oxide hydrolase (EC 3.3.2.9), encoded by Cyan7425_0214.
- S-(2,2-Dichloro-1-hydroxy)ethyl glutathione => GSH + 2,2-Dichloroacetaldehyde in the cytosol. 2,2-Dichloroacetaldehyde:glutathione R-transferase (EC 2.5.1.18), encoded by (Cyan7425_0354 or Cyan7425_2389) and (Cyan7425_0503) and (Cyan7425_2004 or Cyan7425_2583).
- GSH + 2-Bromoacetaldehyde <=> H+ + HBr + S-(Formylmethyl)glutathione in the cytosol. 2-Bromoacetaldehyde:glutathione R-transferase (EC 2.5.1.18), encoded by (Cyan7425_0354 or Cyan7425_2389) and (Cyan7425_0503) and (Cyan7425_2004 or Cyan7425_2583).
- GSH + 1,2-Dibromoethane <=> H+ + 2 HBr + Glutathione episulfonium ion in the cytosol. 1,2-Dibromoethane:glutathione R-transferase (EC 2.5.1.18), encoded by (Cyan7425_0354 or Cyan7425_2389) and (Cyan7425_0503) and (Cyan7425_2004 or Cyan7425_2583).
- GSH + TCE <=> H+ + Cl- + DCVG in the cytosol. Trichloroethene:glutathione R-transferase (EC 2.5.1.18), encoded by (Cyan7425_0354 or Cyan7425_2389) and (Cyan7425_0503) and (Cyan7425_2004 or Cyan7425_2583).
- GSH + Chloroacetyl chloride <=> H+ + Cl- + S-(2-Chloroacetyl)glutathione in the cytosol. Chloroacetyl chloride:glutathione R-transferase (EC 2.5.1.18), encoded by (Cyan7425_0354 or Cyan7425_2389) and (Cyan7425_0503) and (Cyan7425_2004 or Cyan7425_2583).
- GSH + 2,2-Dichlorooxirane <=> H+ + Cl- + 2-(S-Glutathionyl)acetyl chloride in the cytosol. 1,1-Dichloroethylene epoxide:glutathione R-transferase (EC 2.5.1.18), encoded by (Cyan7425_0354 or Cyan7425_2389) and (Cyan7425_0503) and (Cyan7425_2004 or Cyan7425_2583).
- GSH + 2-(S-Glutathionyl)acetyl chloride <=> H+ + Cl- + 2-(S-Glutathionyl)acetyl glutathione in the cytosol. 2-(S-Glutathionyl)acetyl chloride:glutathione R-transferase (EC 2.5.1.18), encoded by (Cyan7425_0354 or Cyan7425_2389) and (Cyan7425_0503) and (Cyan7425_2004 or Cyan7425_2583).
- GSH + Benzo[a]pyrene-4,5-oxide <=> 4,5-Dihydro-4-hydroxy-5-S-glutathionyl-benzo[a]pyrene in the cytosol. Benzo[a]pyrene-4,5-oxide:glutathione R-transferase (EC 2.5.1.18), encoded by (Cyan7425_0354 or Cyan7425_2389) and (Cyan7425_0503) and (Cyan7425_2004 or Cyan7425_2583).
- GSH + Bromobenzene-2,3-oxide <=> 2,3-Dihydro-2-S-glutathionyl-3-hydroxy bromobenzene in the cytosol. Bromobenzene-2,3-oxide:glutathione R-transferase (EC 2.5.1.18), encoded by (Cyan7425_0354 or Cyan7425_2389) and (Cyan7425_0503) and (Cyan7425_2004 or Cyan7425_2583).
- GSH + Bromobenzene-3,4-oxide <=> 3,4-Dihydro-3-hydroxy-4-S-glutathionyl bromobenzene in the cytosol. Bromobenzene-3,4-oxide:glutathione R-transferase (EC 2.5.1.18), encoded by (Cyan7425_0354 or Cyan7425_2389) and (Cyan7425_0503) and (Cyan7425_2004 or Cyan7425_2583).
- GSH + 1-Nitronaphthalene-5,6-oxide <=> 1-Nitro-5-glutathionyl-6-hydroxy-5,6-dihydronaphthalene in the cytosol. 1-Nitronaphthalene-5,6-oxide:glutathione R-transferase (EC 2.5.1.18), encoded by (Cyan7425_0354 or Cyan7425_2389) and (Cyan7425_0503) and (Cyan7425_2004 or Cyan7425_2583).
- GSH + 1-Nitronaphthalene-5,6-oxide <=> 1-Nitro-5-hydroxy-6-glutathionyl-5,6-dihydronaphthalene in the cytosol. 1-Nitronaphthalene-5,6-oxide:glutathione R-transferase (EC 2.5.1.18), encoded by (Cyan7425_0354 or Cyan7425_2389) and (Cyan7425_0503) and (Cyan7425_2004 or Cyan7425_2583).
- GSH + 1-Nitronaphthalene-7,8-oxide <=> 1-Nitro-7-glutathionyl-8-hydroxy-7,8-dihydronaphthalene in the cytosol. 1-Nitronaphthalene-7,8-oxide:glutathione R-transferase (EC 2.5.1.18), encoded by (Cyan7425_0354 or Cyan7425_2389) and (Cyan7425_0503) and (Cyan7425_2004 or Cyan7425_2583).
- GSH + 1-Nitronaphthalene-7,8-oxide <=> 1-Nitro-7-hydroxy-8-glutathionyl-7,8-dihydronaphthalene in the cytosol. 1-Nitronaphthalene-7,8-oxide:glutathione R-transferase (EC 2.5.1.18), encoded by (Cyan7425_0354 or Cyan7425_2389) and (Cyan7425_0503) and (Cyan7425_2004 or Cyan7425_2583).
- GSH + (1S,2R)-Naphthalene epoxide <=> (1S)-Hydroxy-(2S)-glutathionyl-1,2-dihydronaphthalene in the cytosol. RX:glutathione R-transferase (EC 2.5.1.18), encoded by (Cyan7425_0354 or Cyan7425_2389) and (Cyan7425_0503) and (Cyan7425_2004 or Cyan7425_2583).
- GSH + (1S,2R)-Naphthalene epoxide <=> (1R)-Glutathionyl-(2R)-hydroxy-1,2-dihydronaphthalene in the cytosol. RX:glutathione R-transferase (EC 2.5.1.18), encoded by (Cyan7425_0354 or Cyan7425_2389) and (Cyan7425_0503) and (Cyan7425_2004 or Cyan7425_2583).
- GSH + (1R,2S)-Naphthalene epoxide <=> (1R)-Hydroxy-(2R)-glutathionyl-1,2-dihydronaphthalene in the cytosol. RX:glutathione R-transferase (EC 2.5.1.18), encoded by (Cyan7425_0354 or Cyan7425_2389) and (Cyan7425_0503) and (Cyan7425_2004 or Cyan7425_2583).

Genes: Cyan7425_4050, Cyan7425_0214, Cyan7425_0354, Cyan7425_2389, Cyan7425_0503, Cyan7425_2004, Cyan7425_2583